C_beijerinckii_13821 (DriesClose/Validation-PaRMMoSaHN): NAD biosynthesis III (from nicotinamide)
Organism: an organism or community that the file does not name
3 reactions and 2 genes.

1. nicotinamide-D-ribonucleotide:diphosphate phospho-alpha-D-ribosyltransferase (rxn00941_c0), EC 2.4.2.12
   Nicotinamide + PRPP => PPi + Nicotinamide ribonucleotide  (cytosol)
   Genes: EGBHEG_01620

2. ATP:nicotinamide-nucleotide adenylyltransferase (rxn00105_c0), EC 2.7.7.18
   ATP + Nicotinamide ribonucleotide <=> PPi + NAD  (cytosol)
   Genes: EGBHEG_25400

3. ATP:nicotinamide-nucleotide adenylyltransferase (rxn02155_c0), EC 2.7.7.18
   ATP + Nicotinate ribonucleotide <=> PPi + Deamido-NAD  (cytosol)
   Genes: EGBHEG_25400